BiGGr 562_13960: Cell Envelope Biosynthesis
Organism: Escherichia coli (genome 562.13960)
54 reactions and 41 genes.
The model file names no subsystems; reactions are grouped by the subsystem or pathway that their identifiers have in BiGG, VMH, KEGG or MetaCyc, so a group may be only a fragment of its pathway.

reaction | equation | compartment | EC | gene rule | PMID
PGAMT: phosphoglucosamine mutase | alpha-D-glucosamine 1-phosphate(1-) <=> alpha-D-glucosamine 6-phosphate(1-) | cytosol | 5.4.2.10 | JNBFECAK_03159 | -
GLUR: glutamate racemase | D-glutamate(1-) <=> L-glutamate(1-) | cytosol | 5.1.1.3 | JNBFECAK_03959 | -
UDPGALM: UDPgalactopyranose mutase | UDP-alpha-D-galactose(2-) => UDP-alpha-D-galactofuranose(2-) | cytosol | 5.4.99.9 | JNBFECAK_02036 | -
G1PACT: glucosamine-1-phosphate N-acetyltransferase | acetyl-CoA(4-) + alpha-D-glucosamine 1-phosphate(1-) => N-acetyl-alpha-D-glucosamine 1-phosphate(2-) + coenzyme A(4-) + hydron | cytosol | 2.3.1.157, 2.3.1.4 | JNBFECAK_03724 | -
UAGDP: UDP-N-acetylglucosamine diphosphorylase | N-acetyl-alpha-D-glucosamine 1-phosphate(2-) + hydron + UTP(4-) => diphosphate(3-) + UDP-N-acetyl-alpha-D-glucosamine(2-) | cytosol | 2.7.7.23 | JNBFECAK_03724 | -
UAG2E: UDP-N-acetylglucosamine 2-epimerase | UDP-N-acetyl-alpha-D-glucosamine(2-) <=> UDP-N-acetyl-alpha-D-mannosamine(2-) | cytosol | 5.1.3.14 | JNBFECAK_03778 | -
UACMAMO: UDP-N-acetyl-D-mannosamine oxidoreductase | water + 2 NAD(1-) + UDP-N-acetyl-alpha-D-mannosamine(2-) => 3 hydron + 2 NADH(2-) + UDP-N-acetyl-alpha-D-mannosaminouronate(3-) | cytosol | 1.1.1.336 | JNBFECAK_03779 | -
GOFUCR: GDP-4-oxo-L-fucose reductase | GDP-4-dehydro-6-deoxy-alpha-D-mannose(2-) + hydron + NADPH(4-) => GDP-beta-L-fucose(2-) + NADP(3-) | cytosol | 1.1.1.271 | JNBFECAK_02052 | -
G1PTT: glucose-1-phosphate thymidylyltransferase | dTTP(4-) + D-glucopyranose 1-phosphate(2-) + hydron => dTDP-alpha-D-glucose(2-) + diphosphate(3-) | cytosol | 2.7.7.24 | JNBFECAK_02039 or JNBFECAK_03781 | -
TDPGDH: dTDPglucose 4,6-dehydratase | dTDP-alpha-D-glucose(2-) => dTDP-4-dehydro-6-deoxy-alpha-D-glucose(2-) + water | cytosol | 4.2.1.46 | JNBFECAK_03780 or JNBFECAK_02041 | -
TDPDRE: dTDP-4-dehydrorhamnose 3,5-epimerase | dTDP-4-dehydro-6-deoxy-alpha-D-glucose(2-) => dTDP-4-dehydro-beta-L-rhamnose(2-) | cytosol | 5.1.3.13 | JNBFECAK_02038 | -
TDPDRR: dTDP-4-dehydrorhamnose reductase | dTDP-4-dehydro-beta-L-rhamnose(2-) + hydron + NADPH(4-) => dTDP-6-deoxy-beta-L-mannose(2-) + NADP(3-) | cytosol | 1.1.1.133 | JNBFECAK_02040 | -
UAPGR: UDP-N-acetylenolpyruvoylglucosamine reductase | hydron + NADPH(4-) + UDP-N-acetyl-3-O-(1-carboxylatovinyl)-alpha-D-glucosamine(3-) => NADP(3-) + UDP-N-acetyl-alpha-D-muramate(3-) | cytosol | 1.3.1.98 | JNBFECAK_03964 | -
UAMAS: UDP-N-acetylmuramoyl-L-alanine synthetase | L-alanine + ATP(4-) + UDP-N-acetyl-alpha-D-muramate(3-) => ADP(3-) + hydron + hydrogenphosphate + UDP-N-acetylmuramoyl-L-alaninate(3-) | cytosol | 6.3.2.8 | JNBFECAK_00088 | -
ALAALAr: D-alanine-D-alanine ligase (reversible) | 2 D-alanine + ATP(4-) <=> ADP(3-) + D-alanyl-D-alanine zwitterion + hydron + hydrogenphosphate | cytosol | 6.3.2.4 | JNBFECAK_00379 or JNBFECAK_00089 | -
UGMDDS: UDP-N-acetylmuramoyl-L-alanyl-D-glutamyl-meso-2,6-diaminopimeloyl-D-alanyl-D-alanine synthetase | D-alanyl-D-alanine zwitterion + ATP(4-) + UDP-N-acetyl-alpha-D-muramoyl-L-alanyl-D-gamma-glutamyl-meso-2,6-diaminoheptanedioate(4-) => ADP(3-) + hydron + hydrogenphosphate + UDP-N-acetylmuramoyl-L-alanyl-gamma-D-glutamyl-meso-2,6-diaminopimeloyl-D-alanyl-D-alaninate(4-) | cytosol | 6.3.2.10 | JNBFECAK_00083 | -
GALUi: UTP-glucose-1-phosphate uridylyltransferase (irreversible) | D-glucopyranose 1-phosphate(2-) + hydron + UTP(4-) => diphosphate(3-) + UDP-alpha-D-glucose(2-) | cytosol | 2.7.7.64, 2.7.7.9 | JNBFECAK_02042 | -
UDPGD: UDPglucose 6-dehydrogenase | water + 2 NAD(1-) + UDP-alpha-D-glucose(2-) => 3 hydron + 2 NADH(2-) + UDP-alpha-D-glucuronate(3-) | cytosol | 1.1.1.22 | JNBFECAK_02027 | -
MAN1PT2: mannose-1-phosphate guanylyltransferase (GDP) | GDP(3-) + hydron + alpha-D-mannose 1-phosphate(2-) => GDP-alpha-D-mannose(2-) + hydrogenphosphate | cytosol | 2.7.7.22 | JNBFECAK_02049 | -
GDPMNH: GDP-mannose mannosyl hydrolase | GDP-alpha-D-mannose(2-) + water => GDP(3-) + hydron + D-mannopyranose | cytosol | - | JNBFECAK_02051 | -
GDPMNP: GDP-mannose phyrophosphatase | GDP-alpha-D-mannose(2-) + water => guanosine 5'-monophosphate(2-) + 2 hydron + alpha-D-mannose 1-phosphate(2-) | cytosol | 3.6.1.-, 3.6.1.21 | JNBFECAK_02462 | -
UDPGPT: undecaprenyl-phosphate glucose phosphotransferase | ditrans,polycis-undecaprenyl phosphate(2-) + UDP-alpha-D-glucose(2-) <=> alpha-D-glucosyl ditrans,polycis-undecaprenyl diphosphate(2-) + uridine 5'-monophosphate(2-) | cytosol | - | JNBFECAK_02047 | -
PAPPT3: phospho-N-acetylmuramoyl-pentapeptide-transferase (meso-2,6-diaminopimelate) | ditrans,polycis-undecaprenyl phosphate(2-) + UDP-N-acetylmuramoyl-L-alanyl-gamma-D-glutamyl-meso-2,6-diaminopimeloyl-D-alanyl-D-alaninate(4-) => undecaprenyldiphospho-N-acetylmuramoyl-L-alanyl-D-gamma-glutamyl-meso-2,6-diaminopimeloyl-D-alanyl-D-alanine(4-) + uridine 5'-monophosphate(2-) | cytosol | 2.7.8.13 | JNBFECAK_00084 | -
UAGPT3: UDP-N-acetylglucosamine-N-acetylmuramyl-(pentapeptide)pyrophosphoryl-undecaprenol N-acetylglucosamine transferase | UDP-N-acetyl-alpha-D-glucosamine(2-) + undecaprenyldiphospho-N-acetylmuramoyl-L-alanyl-D-gamma-glutamyl-meso-2,6-diaminopimeloyl-D-alanyl-D-alanine(4-) => hydron + undecaprenyldiphospho-N-acetyl-(N-acetylglucosaminyl)muramoyl-L-alanyl-D-gamma-glutamyl-meso-2,6-diaminopimeloyl-D-alanyl-D-alanine(4-) + UDP(3-) | cytosol | 2.4.1.227 | JNBFECAK_00087 | -
UAMAGS: UDP-N-acetylmuramoyl-L-alanyl-D-glutamate synthetase | ATP(4-) + D-glutamate(1-) + UDP-N-acetylmuramoyl-L-alaninate(3-) => ADP(3-) + hydron + hydrogenphosphate + UDP-N-acetyl-alpha-D-muramoyl-L-alanyl-D-glutamate(4-) | cytosol | 6.3.2.9 | JNBFECAK_00085 | -
UAAGDS: UDP-N-acetylmuramoyl-L-alanyl-D-glutamyl-meso-2,6-diaminopimelate synthetase | meso-2,6-diaminopimelic acid dizwitterion + ATP(4-) + UDP-N-acetyl-alpha-D-muramoyl-L-alanyl-D-glutamate(4-) => ADP(3-) + hydron + hydrogenphosphate + UDP-N-acetyl-alpha-D-muramoyl-L-alanyl-D-gamma-glutamyl-meso-2,6-diaminoheptanedioate(4-) | cytosol | 6.3.2.13 | JNBFECAK_00082 | -
ACMAMUT: UDP-N-acetyl-D-mannosaminuronic acid transferase | UDP-N-acetyl-alpha-D-mannosaminouronate(3-) + N-acetyl-alpha-D-glucosaminyl-1-diphospho-ditrans,polycis-undecaprenol(2-) => hydron + UDP(3-) + beta-D-ManNAcA-(1->4)-alpha-D-GlcNAc-1-diphospho-ditrans,polycis-undecaprenol(3-) | cytosol | 2.4.1.180 | JNBFECAK_03787 | -
ACGAMT: UDP-N-acetylglucosamine:undecaprenylphosphate N-acetylglucosamine -1-phosphate transferase | UDP-N-acetyl-alpha-D-glucosamine(2-) + ditrans,polycis-undecaprenyl phosphate(2-) => uridine 5'-monophosphate(2-) + N-acetyl-alpha-D-glucosaminyl-1-diphospho-ditrans,polycis-undecaprenol(2-) | cytosol | - | JNBFECAK_03776 | -
FACOAL160t2pp: fatty-acid-CoA ligase (hexadecanoate transport via vectoral Co-A coupling) | ATP(4-) [cytosol] + coenzyme A(4-) [cytosol] + hydron [periplasm] + hexadecanoate [periplasm] => adenosine 5'-monophosphate(2-) [cytosol] + hydron [cytosol] + palmitoyl-CoA(4-) [cytosol] + diphosphate(3-) [cytosol] | several | - | JNBFECAK_01707 or JNBFECAK_01810 | -
FACOAE160: fatty-acid-CoA thioesterase (hexadecanoate) | water + palmitoyl-CoA(4-) => coenzyme A(4-) + hydron + hexadecanoate | cytosol | 3.1.2.2, 3.1.2.22 | JNBFECAK_00448 | -
FACOAL180t2pp: fatty-acid-CoA ligase (octadecanoate transport via vectoral Co-A coupling) | ATP(4-) [cytosol] + coenzyme A(4-) [cytosol] + hydron [periplasm] + octadecanoate [periplasm] => adenosine 5'-monophosphate(2-) [cytosol] + hydron [cytosol] + diphosphate(3-) [cytosol] + stearoyl-CoA(4-) [cytosol] | several | - | JNBFECAK_01707 or JNBFECAK_01810 | -
FACOAE180: fatty-acid-CoA thioesterase (octadecanoate) | water + stearoyl-CoA(4-) => coenzyme A(4-) + hydron + octadecanoate | cytosol | 3.1.2.2 | JNBFECAK_00448 | -
FACOAL80t2pp: fatty-acid-CoA ligase (octanoate transport via vectoral Co-A coupling) | ATP(4-) [cytosol] + coenzyme A(4-) [cytosol] + hydron [periplasm] + octanoate [periplasm] => adenosine 5'-monophosphate(2-) [cytosol] + hydron [cytosol] + octanoyl-CoA(4-) [cytosol] + diphosphate(3-) [cytosol] | several | - | JNBFECAK_01810 or JNBFECAK_01707 | -
FACOAE80: fatty-acid-CoA thioesterase (octanoate) | water + octanoyl-CoA(4-) => coenzyme A(4-) + hydron + octanoate | cytosol | - | JNBFECAK_00448 | -
FACOAL60t2pp: fatty-acid-CoA ligase (hexanoate transport via vectoral Co-A coupling) | ATP(4-) [cytosol] + coenzyme A(4-) [cytosol] + hydron [periplasm] + hexanoate [periplasm] => adenosine 5'-monophosphate(2-) [cytosol] + hydron [cytosol] + hexanoyl-CoA(4-) [cytosol] + diphosphate(3-) [cytosol] | several | - | JNBFECAK_01810 or JNBFECAK_01707 | -
FACOAE60: fatty-acid-CoA thioesterase (hexanoate) | water + hexanoyl-CoA(4-) => coenzyme A(4-) + hydron + hexanoate | cytosol | - | JNBFECAK_00448 | -
FACOAL100t2pp: fatty-acid-CoA ligase (decanoate transport via vectoral Co-A coupling) | ATP(4-) [cytosol] + coenzyme A(4-) [cytosol] + decanoate [periplasm] + hydron [periplasm] => adenosine 5'-monophosphate(2-) [cytosol] + decanoyl-CoA(4-) [cytosol] + hydron [cytosol] + diphosphate(3-) [cytosol] | several | - | JNBFECAK_01810 or JNBFECAK_01707 | -
FACOAE100: fatty-acid-CoA thioesterase (decanoate) | decanoyl-CoA(4-) + water => coenzyme A(4-) + decanoate + hydron | cytosol | 3.1.2.2 | JNBFECAK_00448 | -
FACOAL120t2pp: fatty-acid-CoA ligase (dodecanoate transport via vectoral Co-A coupling) | ATP(4-) [cytosol] + coenzyme A(4-) [cytosol] + dodecanoate [periplasm] + hydron [periplasm] => adenosine 5'-monophosphate(2-) [cytosol] + lauroyl-CoA(4-) [cytosol] + hydron [cytosol] + diphosphate(3-) [cytosol] | several | - | JNBFECAK_01707 or JNBFECAK_01810 | -
FACOAE120: fatty-acid-CoA thioesterase (dodecanoate) | lauroyl-CoA(4-) + water => coenzyme A(4-) + dodecanoate + hydron | cytosol | 3.1.2.2 | JNBFECAK_00448 | -
FACOAL140t2pp: fatty-acid-CoA ligase (tetradecanoate transport via vectoral Co-A coupling) | ATP(4-) [cytosol] + coenzyme A(4-) [cytosol] + hydron [periplasm] + tetradecanoate [periplasm] => adenosine 5'-monophosphate(2-) [cytosol] + hydron [cytosol] + diphosphate(3-) [cytosol] + myristoyl-CoA(4-) [cytosol] | several | - | JNBFECAK_01707 or JNBFECAK_01810 | -
FACOAE140: fatty-acid-CoA thioesterase (tetradecanoate) | water + myristoyl-CoA(4-) => coenzyme A(4-) + hydron + tetradecanoate | cytosol | 3.1.2.2 | JNBFECAK_00448 | -
FACOAL181t2pp: fatty-acid-CoA ligase (octadecenoate transport via vectoral Co-A coupling) | ATP(4-) [cytosol] + coenzyme A(4-) [cytosol] + hydron [periplasm] + oleate [periplasm] => adenosine 5'-monophosphate(2-) [cytosol] + hydron [cytosol] + oleoyl-CoA(4-) [cytosol] + diphosphate(3-) [cytosol] | several | - | JNBFECAK_01810 or JNBFECAK_01707 | -
FACOAE181: fatty-acid-CoA thioesterase (octadecenoate) | water + oleoyl-CoA(4-) => coenzyme A(4-) + hydron + oleate | cytosol | - | JNBFECAK_00448 | -
FACOAL141t2pp: fatty-acid-CoA ligase (tetradecenoate transport via vectoral Co-A coupling) | ATP(4-) [cytosol] + coenzyme A(4-) [cytosol] + hydron [periplasm] + myristoleate [periplasm] => adenosine 5'-monophosphate(2-) [cytosol] + hydron [cytosol] + diphosphate(3-) [cytosol] + (9Z)-myristoleoyl-CoA(4-) [cytosol] | several | - | JNBFECAK_01707 or JNBFECAK_01810 | -
FACOAE141: fatty-acid-CoA thioesterase (tetradecenoate) | water + (9Z)-myristoleoyl-CoA(4-) => coenzyme A(4-) + hydron + myristoleate | cytosol | - | JNBFECAK_00448 | -
FACOAL161t2pp: fatty-acid-CoA ligase (hexadecenoate transport via vectoral Co-A coupling) | ATP(4-) [cytosol] + coenzyme A(4-) [cytosol] + hydron [periplasm] + palmitoleate [periplasm] => adenosine 5'-monophosphate(2-) [cytosol] + hydron [cytosol] + palmitoleoyl-CoA(4-) [cytosol] + diphosphate(3-) [cytosol] | several | - | JNBFECAK_01810 or JNBFECAK_01707 | -
FACOAE161: fatty-acid-CoA thioesterase (hexadecenoate) | water + palmitoleoyl-CoA(4-) => coenzyme A(4-) + hydron + palmitoleate | cytosol | - | JNBFECAK_00448 | -
GF6PTA: glutamine-fructose-6-phosphate transaminase | beta-D-fructofuranose 6-phosphate(2-) + L-glutamine => alpha-D-glucosamine 6-phosphate(1-) + L-glutamate(1-) | cytosol | 2.6.1.16 | JNBFECAK_03723 | -
ETHAAL: Ethanolamine ammonia-lyase | ethanolaminium(1+) => acetaldehyde + ammonium | cytosol | 4.3.1.7 | JNBFECAK_02445 and JNBFECAK_02444 | -
MI1PP: myo-inositol 1-phosphatase | water + 1D-myo-inositol 1-phosphate(2-) => myo-inositol + hydrogenphosphate | cytosol | 3.1.3.25 | JNBFECAK_02531 | -
UDCPDP: undecaprenyl-diphosphatase | water + ditrans,polycis-undecaprenyl diphosphate(3-) => hydron + hydrogenphosphate + ditrans,polycis-undecaprenyl phosphate(2-) | cytosol | - | JNBFECAK_00891 or JNBFECAK_01307 or JNBFECAK_03044 | -
UDCPDPpp: undecaprenyl-diphosphatase (periplasm) | water + ditrans,polycis-undecaprenyl diphosphate(3-) => hydron + hydrogenphosphate + ditrans,polycis-undecaprenyl phosphate(2-) | periplasm | - | JNBFECAK_01307 or JNBFECAK_03044 or JNBFECAK_00891 | -
KDUI: 5-keto-4-deoxyuronate isomerase | 5-dehydro-4-deoxy-D-glucuronate => 3-deoxy-D-glycero-hexo-2,5-diulosonate | cytosol | - | JNBFECAK_02837 | -